A KEGG organism pathway
Organism: Polycladomyces abyssicola (Prokaryotes > Bacteria > Bacilli > Polycladomyces)
Genes are placed on KEGG's reference pathway by orthology. The organism may not use every step.

[Reaction sequence 1]
1) Pyruvate => (S)-2-Acetolactate. (S)-2-Acetolactate + CO2 <=> 2 Pyruvate (R00226, EC 2.2.1.6). Catalysed by acetolactate synthase I/II/III large subunit: ilvB (JIR001_09020); acetolactate synthase I/III small subunit: ilvH (JIR001_09030).
2) (S)-2-Acetolactate <=> 3-Hydroxy-3-methyl-2-oxobutanoic acid (R05071, EC 1.1.1.86). Catalysed by ketol-acid reductoisomerase: ilvC (JIR001_09040).
3) 3-Hydroxy-3-methyl-2-oxobutanoic acid => (R)-2,3-Dihydroxy-3-methylbutanoate. (R)-2,3-Dihydroxy-3-methylbutanoate + NADP+ <=> 3-Hydroxy-3-methyl-2-oxobutanoic acid + NADPH + H+ (R04440, EC 1.1.1.86). Catalysed by ketol-acid reductoisomerase: ilvC.
- Alternative to steps 2-3: (S)-2-Acetolactate => (R)-2,3-Dihydroxy-3-methylbutanoate. (R)-2,3-Dihydroxy-3-methylbutanoate + NADP+ <=> (S)-2-Acetolactate + NADPH + H+ (R04439, EC 1.1.1.86). Catalysed by ketol-acid reductoisomerase: ilvC.
4) (R)-2,3-Dihydroxy-3-methylbutanoate => 3-Methyl-2-oxobutanoic acid. (R)-2,3-Dihydroxy-3-methylbutanoate <=> 3-Methyl-2-oxobutanoic acid + H2O (R04441, EC 4.2.1.9). Catalysed by dihydroxy-acid dehydratase: ilvD_1 (JIR001_09010), ilvD_2 (JIR001_13530).
5) 3-Methyl-2-oxobutanoic acid <=> L-Valine. L-Valine + 2-Oxoglutarate <=> 3-Methyl-2-oxobutanoic acid + L-Glutamate (R01214, EC 2.6.1.42). Catalysed by branched-chain amino acid aminotransferase: ilvE (JIR001_10660).
6) New starting compound: 2-Oxobutanoate => (S)-2-Aceto-2-hydroxybutanoate. Pyruvate + 2-Oxobutanoate <=> (S)-2-Aceto-2-hydroxybutanoate + CO2 (R08648, EC 2.2.1.6). Catalysed by acetolactate synthase I/II/III large subunit: ilvB; acetolactate synthase I/III small subunit: ilvH.
7) (S)-2-Aceto-2-hydroxybutanoate <=> (R)-3-Hydroxy-3-methyl-2-oxopentanoate (R05069, EC 1.1.1.86). Catalysed by ketol-acid reductoisomerase: ilvC.
8) (R)-3-Hydroxy-3-methyl-2-oxopentanoate => (R)-2,3-Dihydroxy-3-methylpentanoate. (R)-2,3-Dihydroxy-3-methylpentanoate + NADP+ <=> (R)-3-Hydroxy-3-methyl-2-oxopentanoate + NADPH + H+ (R05068, EC 1.1.1.86). Catalysed by ketol-acid reductoisomerase: ilvC.
9) (R)-2,3-Dihydroxy-3-methylpentanoate => (S)-3-Methyl-2-oxopentanoic acid. (R)-2,3-Dihydroxy-3-methylpentanoate <=> (S)-3-Methyl-2-oxopentanoic acid + H2O (R05070, EC 4.2.1.9). Catalysed by dihydroxy-acid dehydratase: ilvD_1, ilvD_2.
10) (S)-3-Methyl-2-oxopentanoic acid <=> L-Isoleucine. L-Isoleucine + 2-Oxoglutarate <=> (S)-3-Methyl-2-oxopentanoic acid + L-Glutamate (R02199, EC 2.6.1.42). Catalysed by branched-chain amino acid aminotransferase: ilvE.

[Reaction sequence 2 (genes listed for only part of it)]
1) L-Aspartate => 4-Phospho-L-aspartate. ATP + L-Aspartate <=> ADP + 4-Phospho-L-aspartate (R00480, EC 2.7.2.4). Catalysed by aspartate kinase: JIR001_09490, dapG (JIR001_18230).
2) 4-Phospho-L-aspartate => L-Aspartate 4-semialdehyde. L-Aspartate 4-semialdehyde + Orthophosphate + NADP+ <=> 4-Phospho-L-aspartate + NADPH + H+ (R02291, EC 1.2.1.11). Catalysed by aspartate-semialdehyde dehydrogenase: asd (JIR001_18240).
3) L-Aspartate 4-semialdehyde => L-Homoserine. L-Homoserine + NAD+ <=> L-Aspartate 4-semialdehyde + NADH + H+ (R01773, EC 1.1.1.3). Catalysed by homoserine dehydrogenase: JIR001_25810. Alternatively: L-Homoserine + NADP+ <=> L-Aspartate 4-semialdehyde + NADPH + H+ (R01775, EC 1.1.1.3). Catalysed by homoserine dehydrogenase: JIR001_25810.
4) L-Homoserine => O-Succinyl-L-homoserine. Succinyl-CoA + L-Homoserine <=> CoA + O-Succinyl-L-homoserine (R01777, EC 2.3.1.46). Catalysed by homoserine O-acetyltransferase/O-succinyltransferase: metX (JIR001_09540).
5) O-Succinyl-L-homoserine => L-Cystathionine. O-Succinyl-L-homoserine + L-Cysteine <=> L-Cystathionine + Succinate (R03260, EC 2.5.1.48). Catalysed by cystathionine gamma-synthase: JIR001_14970, JIR001_22450.
6) From the product of step 3: L-Homoserine => O-Phospho-L-homoserine. ATP + L-Homoserine <=> ADP + O-Phospho-L-homoserine (R01771, EC 2.7.1.39). Catalysed by homoserine kinase: thrB (JIR001_10640).
7) O-Phospho-L-homoserine => L-Cystathionine. Reaction R13363. No gene is listed for this step.
8) L-Cystathionine => L-Homocysteine. L-Cystathionine + H2O <=> L-Homocysteine + Ammonia + Pyruvate (R01286, EC 4.4.1.13). Catalysed by cysteine-S-conjugate beta-lyase: metC-2 (JIR001_22440).
9) L-Homocysteine => L-Methionine. 5-Methyltetrahydrofolate + L-Homocysteine <=> Tetrahydrofolate + L-Methionine (R00946, EC 2.1.1.13). Catalysed by 5-methyltetrahydrofolate--homocysteine methyltransferase: JIR001_28430; methionine synthase / methylenetetrahydrofolate reductase (NADH): yitJ (JIR001_28420).

[Reaction sequence 3]
1) Phosphoenolpyruvate + D-Erythrose 4-phosphate => 2-Dehydro-3-deoxy-D-arabino-heptonate 7-phosphate. Phosphoenolpyruvate + D-Erythrose 4-phosphate + H2O <=> 2-Dehydro-3-deoxy-D-arabino-heptonate 7-phosphate + Orthophosphate (R01826, EC 2.5.1.54). Catalysed by 3-deoxy-7-phosphoheptulonate synthase: JIR001_24100; 3-deoxy-7-phosphoheptulonate synthase / chorismate mutase: aroA_2 (JIR001_24630).
2) 2-Dehydro-3-deoxy-D-arabino-heptonate 7-phosphate => 3-Dehydroquinate. 2-Dehydro-3-deoxy-D-arabino-heptonate 7-phosphate <=> 3-Dehydroquinate + Orthophosphate (R03083, EC 4.2.3.4). Catalysed by 3-dehydroquinate synthase: aroB (JIR001_15760).
3) 3-Dehydroquinate => 3-Dehydroshikimate. 3-Dehydroquinate <=> 3-Dehydroshikimate + H2O (R03084, EC 4.2.1.10). Catalysed by 3-dehydroquinate dehydratase II: aroQ (JIR001_13030).
4) 3-Dehydroshikimate => Shikimate. Shikimate + NADP+ <=> 3-Dehydroshikimate + NADPH + H+ (R02413, EC 1.1.1.25). Catalysed by shikimate dehydrogenase: aroE (JIR001_22560).
5) Shikimate => Shikimate 3-phosphate. ATP + Shikimate <=> ADP + Shikimate 3-phosphate (R02412, EC 2.7.1.71). Catalysed by shikimate kinase: aroK (JIR001_02500).
6) Shikimate 3-phosphate => 5-O-(1-Carboxyvinyl)-3-phosphoshikimate. Phosphoenolpyruvate + Shikimate 3-phosphate <=> Orthophosphate + 5-O-(1-Carboxyvinyl)-3-phosphoshikimate (R03460, EC 2.5.1.19). Catalysed by 3-phosphoshikimate 1-carboxyvinyltransferase: aroA_1 (JIR001_15850).
7) 5-O-(1-Carboxyvinyl)-3-phosphoshikimate => Chorismate. 5-O-(1-Carboxyvinyl)-3-phosphoshikimate <=> Chorismate + Orthophosphate (R01714, EC 4.2.3.5). Catalysed by chorismate synthase: aroC1 (JIR001_15750).

[Reaction sequence 4]
1) Glycerone phosphate <=> D-Glyceraldehyde 3-phosphate. D-Glyceraldehyde 3-phosphate <=> Glycerone phosphate (R01015, EC 5.3.1.1). Catalysed by triosephosphate isomerase (TIM): tpiA (JIR001_28830).
2) D-Glyceraldehyde 3-phosphate <=> 3-Phospho-D-glyceroyl phosphate. D-Glyceraldehyde 3-phosphate + Orthophosphate + NAD+ <=> 3-Phospho-D-glyceroyl phosphate + NADH + H+ (R01061, EC 1.2.1.12, 1.2.1.59). Catalysed by glyceraldehyde 3-phosphate dehydrogenase (phosphorylating): gapA (JIR001_28850); glyceraldehyde-3-phosphate dehydrogenase (NAD(P)+) (phosphorylating): gapB (JIR001_08680). Alternatively: D-Glyceraldehyde 3-phosphate + Orthophosphate + NADP+ <=> 3-Phospho-D-glyceroyl phosphate + NADPH + H+ (R01063, EC 1.2.1.59). Catalysed by glyceraldehyde-3-phosphate dehydrogenase (NAD(P)+) (phosphorylating): gapB.
3) 3-Phospho-D-glyceroyl phosphate <=> 3-Phospho-D-glycerate. ATP + 3-Phospho-D-glycerate <=> ADP + 3-Phospho-D-glyceroyl phosphate (R01512, EC 2.7.2.3). Catalysed by phosphoglycerate kinase: pgk (JIR001_28840).
4) 3-Phospho-D-glycerate <=> 2-Phospho-D-glycerate. 2-Phospho-D-glycerate <=> 3-Phospho-D-glycerate (R01518, EC 5.4.2.11, 5.4.2.12). Catalysed by 2,3-bisphosphoglycerate-independent phosphoglycerate mutase: gpmI (JIR001_28820); 2,3-bisphosphoglycerate-dependent phosphoglycerate mutase: JIR001_24450.
5) 2-Phospho-D-glycerate <=> Phosphoenolpyruvate. 2-Phospho-D-glycerate <=> Phosphoenolpyruvate + H2O (R00658, EC 4.2.1.11). Catalysed by enolase 1/2/3: eno (JIR001_28810).
6) Phosphoenolpyruvate => Pyruvate. ATP + Pyruvate <=> ADP + Phosphoenolpyruvate (R00200, EC 2.7.1.40). Catalysed by pyruvate kinase: pyk (JIR001_08380).

[Reaction sequence 5]
1) Chorismate => Anthranilate. Chorismate + Ammonia <=> Anthranilate + Pyruvate + H2O (R00985, EC 4.1.3.27). Catalysed by anthranilate synthase: JIR001_22240. Alternatively: Chorismate + L-Glutamine <=> Anthranilate + Pyruvate + L-Glutamate (R00986, EC 4.1.3.27). Catalysed by anthranilate synthase: JIR001_22240.
2) Anthranilate => N-(5-Phospho-D-ribosyl)anthranilate. N-(5-Phospho-D-ribosyl)anthranilate + Diphosphate <=> Anthranilate + 5-Phospho-alpha-D-ribose 1-diphosphate (R01073, EC 2.4.2.18). Catalysed by anthranilate phosphoribosyltransferase: trpD (JIR001_15780).
3) N-(5-Phospho-D-ribosyl)anthranilate <=> 1-(2-Carboxyphenylamino)-1-deoxy-D-ribulose 5-phosphate (R03509, EC 5.3.1.24). Catalysed by phosphoribosylanthranilate isomerase: trpF (JIR001_15800).
4) 1-(2-Carboxyphenylamino)-1-deoxy-D-ribulose 5-phosphate => Indoleglycerol phosphate. 1-(2-Carboxyphenylamino)-1-deoxy-D-ribulose 5-phosphate <=> Indoleglycerol phosphate + CO2 + H2O (R03508, EC 4.1.1.48). Catalysed by indole-3-glycerol phosphate synthase: trpC (JIR001_15790).
5) Indoleglycerol phosphate => L-Tryptophan. L-Serine + Indoleglycerol phosphate <=> L-Tryptophan + D-Glyceraldehyde 3-phosphate + H2O (R02722, EC 4.2.1.20). Catalysed by tryptophan synthase alpha chain: trpA (JIR001_15820); tryptophan synthase beta chain: trpB-1 (JIR001_09760), trpB (JIR001_15810).

[Reaction sequence 6]
1) L-Glutamate => N-Acetyl-L-glutamate. Acetyl-CoA + L-Glutamate <=> CoA + N-Acetyl-L-glutamate (R00259, EC 2.3.1.1). Catalysed by amino-acid N-acetyltransferase: JIR001_30590; glutamate N-acetyltransferase / amino-acid N-acetyltransferase: argJ (JIR001_29700).
2) N-Acetyl-L-glutamate => N-Acetyl-L-glutamate 5-phosphate. ATP + N-Acetyl-L-glutamate <=> ADP + N-Acetyl-L-glutamate 5-phosphate (R02649, EC 2.7.2.8). Catalysed by acetylglutamate kinase: argB (JIR001_29690).
3) N-Acetyl-L-glutamate 5-phosphate => N-Acetyl-L-glutamate 5-semialdehyde. N-Acetyl-L-glutamate 5-semialdehyde + Orthophosphate + NADP+ <=> N-Acetyl-L-glutamate 5-phosphate + NADPH + H+ (R03443, EC 1.2.1.38). Catalysed by N-acetyl-gamma-glutamyl-phosphate reductase: argC (JIR001_29710).
4) N-Acetyl-L-glutamate 5-semialdehyde => N-Acetylornithine. N-Acetylornithine + 2-Oxoglutarate <=> N-Acetyl-L-glutamate 5-semialdehyde + L-Glutamate (R02283, EC 2.6.1.11). Catalysed by acetylornithine/N-succinyldiaminopimelate aminotransferase: JIR001_05710, argD (JIR001_29680).
5) N-Acetylornithine => L-Ornithine. N-Acetylornithine + L-Glutamate <=> L-Ornithine + N-Acetyl-L-glutamate (R02282, EC 2.3.1.35). Catalysed by glutamate N-acetyltransferase / amino-acid N-acetyltransferase: argJ.

[Reaction sequence 7]
1) D-Fructose 6-phosphate + D-Glyceraldehyde 3-phosphate <=> D-Erythrose 4-phosphate + D-Xylulose 5-phosphate (R01067, EC 2.2.1.1). Catalysed by transketolase: JIR001_22960.
2) D-Erythrose 4-phosphate + D-Fructose 6-phosphate <=> Sedoheptulose 7-phosphate + D-Glyceraldehyde 3-phosphate. Sedoheptulose 7-phosphate + D-Glyceraldehyde 3-phosphate <=> D-Erythrose 4-phosphate + D-Fructose 6-phosphate (R08575, EC 2.2.1.2). Catalysed by transaldolase: tal (JIR001_30710).
3) Sedoheptulose 7-phosphate + D-Glyceraldehyde 3-phosphate <=> D-Ribose 5-phosphate + D-Xylulose 5-phosphate (R01641, EC 2.2.1.1). Catalysed by transketolase: JIR001_22960.
4) D-Xylulose 5-phosphate <=> D-Ribulose 5-phosphate. D-Ribulose 5-phosphate <=> D-Xylulose 5-phosphate (R01529, EC 5.1.3.1). Catalysed by ribulose-phosphate 3-epimerase: rpe (JIR001_19650).
5) D-Ribulose 5-phosphate <=> D-Ribose 5-phosphate. D-Ribose 5-phosphate <=> D-Ribulose 5-phosphate (R01056, EC 5.3.1.6). Catalysed by ribose 5-phosphate isomerase B: ywlF (JIR001_30540).

[Reaction sequence 8]
1) Oxaloacetate + Acetyl-CoA => Citrate. Citrate + CoA <=> Acetyl-CoA + H2O + Oxaloacetate (R00351, EC 2.3.3.1, 2.3.3.5). Catalysed by citrate synthase: citZ (JIR001_08420), JIR001_24260.
2) Citrate => Isocitrate. Citrate <=> cis-Aconitate + H2O (R01325, EC 4.2.1.3). Catalysed by aconitate hydratase: citB (JIR001_05010). Then: Isocitrate <=> cis-Aconitate + H2O (R01900, EC 4.2.1.3). Catalysed by aconitate hydratase: citB. Alternatively: Citrate <=> Isocitrate (R01324, EC 4.2.1.3). Catalysed by aconitate hydratase: citB.
3) Isocitrate => 2-Oxoglutarate. Isocitrate + NADP+ <=> Oxalosuccinate + NADPH + H+ (R01899, EC 1.1.1.42). Catalysed by isocitrate dehydrogenase: icd (JIR001_08430). Then: Oxalosuccinate <=> 2-Oxoglutarate + CO2 (R00268, EC 1.1.1.42). Catalysed by isocitrate dehydrogenase: icd. Alternatively: Isocitrate + NADP+ <=> 2-Oxoglutarate + CO2 + NADPH + H+ (R00267, EC 1.1.1.42). Catalysed by isocitrate dehydrogenase: icd. Alternatively: Isocitrate + NAD+ <=> 2-Oxoglutarate + CO2 + NADH + H+ (R00709, EC 1.1.1.41). Catalysed by isocitrate dehydrogenase (NAD+): JIR001_24710.

[Reaction sequence 9]
1) Carbamoyl phosphate + L-Ornithine => L-Citrulline. Carbamoyl phosphate + L-Ornithine <=> Orthophosphate + L-Citrulline (R01398, EC 2.1.3.3). Catalysed by ornithine carbamoyltransferase: argF (JIR001_29650).
2) L-Citrulline + L-Aspartate => N-(L-Arginino)succinate. ATP + L-Citrulline + L-Aspartate <=> AMP + Diphosphate + N-(L-Arginino)succinate (R01954, EC 6.3.4.5). Catalysed by argininosuccinate synthase: argG (JIR001_29490).
3) N-(L-Arginino)succinate => L-Arginine + Fumarate. N-(L-Arginino)succinate <=> Fumarate + L-Arginine (R01086, EC 4.3.2.1). Catalysed by argininosuccinate lyase: JIR001_13120, argH (JIR001_29480).

[Reaction sequence 10]
1) L-Serine => O-Acetyl-L-serine. L-Serine + Acetyl-CoA <=> O-Acetyl-L-serine + CoA (R00586, EC 2.3.1.30). Catalysed by serine O-acetyltransferase: cysE (JIR001_01520).
2) O-Acetyl-L-serine + Hydrogen sulfide => L-Cysteine. O-Acetyl-L-serine + Hydrogen sulfide <=> L-Cysteine + Acetate (R00897, EC 2.5.1.47). Catalysed by cysteine synthase: cysK (JIR001_00890), JIR001_20580.

[Reaction sequence 11 (genes listed for only part of it)]
1) L-Aspartate => 4-Phospho-L-aspartate. Reaction R00480 (JIR001_09490, dapG), as in step 1 of reaction sequence 2.
2) 4-Phospho-L-aspartate => L-Aspartate 4-semialdehyde. Reaction R02291 (asd), as in step 2 of reaction sequence 2.
3) L-Aspartate 4-semialdehyde => (2S,4S)-4-Hydroxy-2,3,4,5-tetrahydrodipicolinate. L-Aspartate 4-semialdehyde + Pyruvate <=> (2S,4S)-4-Hydroxy-2,3,4,5-tetrahydrodipicolinate + H2O (R10147, EC 4.3.3.7). Catalysed by 4-hydroxy-tetrahydrodipicolinate synthase: dapA (JIR001_18220).
4) (2S,4S)-4-Hydroxy-2,3,4,5-tetrahydrodipicolinate => 2,3,4,5-Tetrahydrodipicolinate. 2,3,4,5-Tetrahydrodipicolinate + NAD+ + H2O <=> (2S,4S)-4-Hydroxy-2,3,4,5-tetrahydrodipicolinate + NADH + H+ (R04198, EC 1.17.1.8). Catalysed by 4-hydroxy-tetrahydrodipicolinate reductase: dapB_1 (JIR001_16060). Alternatively: 2,3,4,5-Tetrahydrodipicolinate + NADP+ + H2O <=> (2S,4S)-4-Hydroxy-2,3,4,5-tetrahydrodipicolinate + NADPH + H+ (R04199, EC 1.17.1.8). Catalysed by 4-hydroxy-tetrahydrodipicolinate reductase: dapB_1.
5) 2,3,4,5-Tetrahydrodipicolinate => N-Acetyl-L-2-amino-6-oxopimelate. 2,3,4,5-Tetrahydrodipicolinate + Acetyl-CoA + H2O <=> N-Acetyl-L-2-amino-6-oxopimelate + CoA (R04364, EC 2.3.1.89). Catalysed by tetrahydrodipicolinate N-acetyltransferase: dapH (JIR001_05720).
6) N-Acetyl-L-2-amino-6-oxopimelate => N6-Acetyl-LL-2,6-diaminoheptanedioate. Reaction R04467. No gene is listed for this step.
7) N6-Acetyl-LL-2,6-diaminoheptanedioate => LL-2,6-Diaminoheptanedioate. N6-Acetyl-LL-2,6-diaminoheptanedioate + H2O <=> Acetate + LL-2,6-Diaminoheptanedioate (R02733, EC 3.5.1.47). Catalysed by N-acetyldiaminopimelate deacetylase: JIR001_05700.
8) LL-2,6-Diaminoheptanedioate <=> meso-2,6-Diaminoheptanedioate (R02735, EC 5.1.1.7). Catalysed by diaminopimelate epimerase: JIR001_19910.
9) meso-2,6-Diaminoheptanedioate => L-Lysine. meso-2,6-Diaminoheptanedioate <=> L-Lysine + CO2 (R00451, EC 4.1.1.20). Catalysed by diaminopimelate decarboxylase: lysA (JIR001_14710).

[Reaction sequence 12 (genes listed for only part of it)]
1) L-Aspartate => 4-Phospho-L-aspartate. Reaction R00480 (JIR001_09490, dapG), as in step 1 of reaction sequence 2.
2) 4-Phospho-L-aspartate => L-Aspartate 4-semialdehyde. Reaction R02291 (asd), as in step 2 of reaction sequence 2.
3) L-Aspartate 4-semialdehyde => (2S,4S)-4-Hydroxy-2,3,4,5-tetrahydrodipicolinate. Reaction R10147 (dapA), as in step 3 of reaction sequence 11.
4) (2S,4S)-4-Hydroxy-2,3,4,5-tetrahydrodipicolinate => 2,3,4,5-Tetrahydrodipicolinate. Reaction R04198 (dapB_1), as in step 4 of reaction sequence 11. Alternatively: Reaction R04199 (dapB_1), as in step 4 of reaction sequence 11.
5) 2,3,4,5-Tetrahydrodipicolinate => N-Succinyl-2-L-amino-6-oxoheptanedioate. Reaction R04365. No gene is listed for this step.
6) N-Succinyl-2-L-amino-6-oxoheptanedioate => N-Succinyl-LL-2,6-diaminoheptanedioate. N-Succinyl-LL-2,6-diaminoheptanedioate + 2-Oxoglutarate <=> N-Succinyl-2-L-amino-6-oxoheptanedioate + L-Glutamate (R04475, EC 2.6.1.17). Catalysed by acetylornithine/N-succinyldiaminopimelate aminotransferase: JIR001_05710, argD.
7) N-Succinyl-LL-2,6-diaminoheptanedioate => LL-2,6-Diaminoheptanedioate. N-Succinyl-LL-2,6-diaminoheptanedioate + H2O <=> Succinate + LL-2,6-Diaminoheptanedioate (R02734, EC 3.5.1.18). Catalysed by succinyl-diaminopimelate desuccinylase: JIR001_26550.
8) LL-2,6-Diaminoheptanedioate => meso-2,6-Diaminoheptanedioate. Reaction R02735 (JIR001_19910), as in step 8 of reaction sequence 11.
9) meso-2,6-Diaminoheptanedioate => L-Lysine. Reaction R00451 (lysA), as in step 9 of reaction sequence 11.

[Reaction sequence 13 (genes listed for only part of it)]
1) 5-Phospho-alpha-D-ribose 1-diphosphate => 1-(5-Phospho-D-ribosyl)-ATP. 1-(5-Phospho-D-ribosyl)-ATP + Diphosphate <=> ATP + 5-Phospho-alpha-D-ribose 1-diphosphate (R01071, EC 2.4.2.17). Catalysed by ATP phosphoribosyltransferase: hisG (JIR001_29150); ATP phosphoribosyltransferase regulatory subunit: hisZ (JIR001_29160).
2) 1-(5-Phospho-D-ribosyl)-ATP => Phosphoribosyl-AMP. 1-(5-Phospho-D-ribosyl)-ATP + H2O <=> Phosphoribosyl-AMP + Diphosphate (R04035, EC 3.6.1.31). Catalysed by phosphoribosyl-AMP cyclohydrolase / phosphoribosyl-ATP pyrophosphohydrolase: hisI (JIR001_29090).
3) Phosphoribosyl-AMP => 5-(5-Phospho-D-ribosylaminoformimino)-1-(5-phosphoribosyl)-imidazole-4-carboxamide. Phosphoribosyl-AMP + H2O <=> 5-(5-Phospho-D-ribosylaminoformimino)-1-(5-phosphoribosyl)-imidazole-4-carboxamide (R04037, EC 3.5.4.19). Catalysed by phosphoribosyl-AMP cyclohydrolase / phosphoribosyl-ATP pyrophosphohydrolase: hisI.
4) 5-(5-Phospho-D-ribosylaminoformimino)-1-(5-phosphoribosyl)-imidazole-4-carboxamide <=> N-(5'-Phospho-D-1'-ribulosylformimino)-5-amino-1-(5''-phospho-D-ribosyl)-4-imidazolecarboxamide (R04640, EC 5.3.1.16). Catalysed by phosphoribosylformimino-5-aminoimidazole carboxamide ribotide isomerase: hisA (JIR001_29110).
5) N-(5'-Phospho-D-1'-ribulosylformimino)-5-amino-1-(5''-phospho-D-ribosyl)-4-imidazolecarboxamide => D-erythro-1-(Imidazol-4-yl)glycerol 3-phosphate. N-(5'-Phospho-D-1'-ribulosylformimino)-5-amino-1-(5''-phospho-D-ribosyl)-4-imidazolecarboxamide + L-Glutamine <=> D-erythro-1-(Imidazol-4-yl)glycerol 3-phosphate + 1-(5'-Phosphoribosyl)-5-amino-4-imidazolecarboxamide + L-Glutamate (R04558, EC 4.3.2.10). Catalysed by imidazole glycerol-phosphate synthase subunit HisF: hisF (JIR001_29100); imidazole glycerol-phosphate synthase subunit HisH: hisH (JIR001_29120).
6) D-erythro-1-(Imidazol-4-yl)glycerol 3-phosphate => 3-(Imidazol-4-yl)-2-oxopropyl phosphate. D-erythro-1-(Imidazol-4-yl)glycerol 3-phosphate <=> 3-(Imidazol-4-yl)-2-oxopropyl phosphate + H2O (R03457, EC 4.2.1.19). Catalysed by imidazoleglycerol-phosphate dehydratase: hisB (JIR001_29130).
7) 3-(Imidazol-4-yl)-2-oxopropyl phosphate => L-Histidinol phosphate. L-Histidinol phosphate + 2-Oxoglutarate <=> 3-(Imidazol-4-yl)-2-oxopropyl phosphate + L-Glutamate (R03243, EC 2.6.1.9). Catalysed by histidinol-phosphate aminotransferase: JIR001_05050, hisC (JIR001_15830).
8) L-Histidinol phosphate => L-Histidinol. Reaction R03013. No gene is listed for this step.
9) L-Histidinol => L-Histidinal. L-Histidinol + NAD+ <=> L-Histidinal + NADH + H+ (R03012, EC 1.1.1.23). Catalysed by histidinol dehydrogenase: hisD (JIR001_29140).
10) L-Histidinal => L-Histidine. L-Histidinal + H2O + NAD+ <=> L-Histidine + NADH + H+ (R01163, EC 1.1.1.23). Catalysed by histidinol dehydrogenase: hisD.

[Reaction sequence 14 (genes listed for only part of it)]
1) L-Methionine => S-Adenosyl-L-methionine. Orthophosphate + Diphosphate + S-Adenosyl-L-methionine <=> ATP + L-Methionine + H2O (R00177, EC 2.5.1.6). Catalysed by S-adenosylmethionine synthetase: metK (JIR001_29960).
2) S-Adenosyl-L-methionine <=> S-Adenosyl-L-homocysteine (R10404, EC 2.1.1.-). Catalysed by putative AdoMet-dependent methyltransferase: JIR001_04280, JIR001_24400.
3) S-Adenosyl-L-homocysteine => S-Ribosyl-L-homocysteine. S-Adenosyl-L-homocysteine + H2O <=> S-Ribosyl-L-homocysteine + Adenine (R00194, EC 3.2.2.9). Catalysed by adenosylhomocysteine nucleosidase: mtnN (JIR001_24600).
4) S-Ribosyl-L-homocysteine => L-Homocysteine. Reaction R01291. No gene is listed for this step.
5) L-Homocysteine => L-Cystathionine. O-Acetyl-L-serine + L-Homocysteine <=> L-Cystathionine + Acetate (R10305, EC 2.5.1.134). Catalysed by cystathionine beta-synthase (O-acetyl-L-serine): cysM (JIR001_06870).
6) L-Cystathionine => L-Cysteine. L-Cystathionine + H2O <=> L-Cysteine + Ammonia + 2-Oxobutanoate (R01001, EC 4.4.1.1). Catalysed by cystathionine gamma-lyase: mdeA (JIR001_31160); cystathionine gamma-lyase / homocysteine desulfhydrase: JIR001_06880.

[Reaction sequence 15]
1) Chorismate <=> Prephenate (R01715, EC 5.4.99.5). Catalysed by chorismate mutase: JIR001_15770; chorismate mutase: yszB (JIR001_10620); 3-deoxy-7-phosphoheptulonate synthase / chorismate mutase: aroA_2.
2) Prephenate => Phenylpyruvate. Prephenate <=> Phenylpyruvate + H2O + CO2 (R01373, EC 4.2.1.51). Catalysed by prephenate dehydratase: pheA (JIR001_10650).
3) Phenylpyruvate => L-Phenylalanine. L-Phenylalanine + 2-Oxoglutarate <=> Phenylpyruvate + L-Glutamate (R00694, EC 2.6.1.1, 2.6.1.9). Catalysed by aspartate aminotransferase: aspB (JIR001_16310); histidinol-phosphate aminotransferase: JIR001_05050, hisC.

[Reaction sequence 16]
1) Chorismate => Prephenate. Reaction R01715 (JIR001_15770, yszB, aroA_2), as in step 1 of reaction sequence 15.
2) Prephenate => 3-(4-Hydroxyphenyl)pyruvate. Prephenate + NAD+ <=> 3-(4-Hydroxyphenyl)pyruvate + CO2 + NADH + H+ (R01728, EC 1.3.1.12). Catalysed by prephenate dehydrogenase: tyrA (JIR001_15840).
3) 3-(4-Hydroxyphenyl)pyruvate => L-Tyrosine. L-Tyrosine + 2-Oxoglutarate <=> 3-(4-Hydroxyphenyl)pyruvate + L-Glutamate (R00734, EC 2.6.1.1, 2.6.1.9). Catalysed by aspartate aminotransferase: aspB; histidinol-phosphate aminotransferase: JIR001_05050, hisC.

[Reaction sequence 17 (genes listed for only part of it)]
1) Pyruvate => (R)-2-Methylmalate. Reaction R07399. No gene is listed for this step.
2) (R)-2-Methylmalate => 2-Methylmaleate. (R)-2-Methylmalate <=> 2-Methylmaleate + H2O (R03896, EC 4.2.1.35). Catalysed by 3-isopropylmalate/(R)-2-methylmalate dehydratase large subunit: leuC (JIR001_25500); 3-isopropylmalate/(R)-2-methylmalate dehydratase small subunit: leuD (JIR001_25510).
3) 2-Methylmaleate => D-erythro-3-Methylmalate. 2-Methylmaleate + H2O <=> D-erythro-3-Methylmalate (R03898, EC 4.2.1.35). Catalysed by 3-isopropylmalate/(R)-2-methylmalate dehydratase large subunit: leuC; 3-isopropylmalate/(R)-2-methylmalate dehydratase small subunit: leuD.
4) D-erythro-3-Methylmalate => 2-Oxobutanoate. 2-Oxobutanoate + CO2 + NADH + H+ <=> D-erythro-3-Methylmalate + NAD+ (R00994, EC 1.1.1.85). Catalysed by 3-isopropylmalate dehydrogenase: leuB (JIR001_09060).

[Reaction sequence 18 (genes listed for only part of it)]
1) D-Ribulose 5-phosphate + Formaldehyde <=> D-arabino-Hex-3-ulose 6-phosphate. Reaction R05338. No gene is listed for this step.
2) D-arabino-Hex-3-ulose 6-phosphate <=> D-Fructose 6-phosphate. Reaction R05339. No gene is listed for this step.
3) D-Fructose 6-phosphate <=> D-Fructose 1,6-bisphosphate. ATP + D-Fructose 6-phosphate <=> ADP + D-Fructose 1,6-bisphosphate (R00756, EC 2.7.1.11). Catalysed by 6-phosphofructokinase 1: pfkA (JIR001_08370).
4) D-Fructose 1,6-bisphosphate <=> D-Glyceraldehyde 3-phosphate. D-Fructose 1,6-bisphosphate <=> Glycerone phosphate + D-Glyceraldehyde 3-phosphate (R01068, EC 4.1.2.13). Catalysed by fructose-bisphosphate aldolase, class II: JIR001_30720.

[Further reactions]
- L-Threonine => 2-Oxobutanoate. L-Threonine <=> 2-Oxobutanoate + Ammonia (R00996, EC 4.3.1.19). Catalysed by threonine dehydratase: JIR001_06110, JIR001_10890.
- L-Arginine => L-Ornithine + Urea. L-Arginine + H2O <=> L-Ornithine + Urea (R00551, EC 3.5.3.1). Catalysed by arginase: rocF (JIR001_02220).
- O-Phospho-L-homoserine => L-Threonine. O-Phospho-L-homoserine + H2O <=> L-Threonine + Orthophosphate (R01466, EC 4.2.3.1). Catalysed by threonine synthase: JIR001_06220, thrC (JIR001_10630), JIR001_31150.
- (S)-1-Pyrroline-5-carboxylate => L-Proline. L-Proline + NADP+ <=> (S)-1-Pyrroline-5-carboxylate + NADPH + H+ (R01251, EC 1.5.1.2). Catalysed by pyrroline-5-carboxylate reductase: proC_2 (JIR001_27310).
- 3-Phospho-D-glycerate <=> 3-Phosphonooxypyruvate. 3-Phospho-D-glycerate + NAD+ <=> 3-Phosphonooxypyruvate + NADH + H+ (R01513, EC 1.1.1.95). Catalysed by D-3-phosphoglycerate dehydrogenase / 2-oxoglutarate reductase: JIR001_13490, serA (JIR001_15130).
- L-Arogenate => L-Phenylalanine. L-Arogenate <=> L-Phenylalanine + H2O + CO2 (R00691, EC 4.2.1.51). Catalysed by prephenate dehydratase: pheA.
- D-Ribose 5-phosphate => 5-Phospho-alpha-D-ribose 1-diphosphate. ATP + D-Ribose 5-phosphate <=> AMP + 5-Phospho-alpha-D-ribose 1-diphosphate (R01049, EC 2.7.6.1). Catalysed by ribose-phosphate pyrophosphokinase: prs_1 (JIR001_00670), prs_2 (JIR001_29060).
- L-Aspartate 4-semialdehyde => L-2,4-Diaminobutanoate. L-Glutamate + L-Aspartate 4-semialdehyde <=> 2-Oxoglutarate + L-2,4-Diaminobutanoate (R06977, EC 2.6.1.76). Catalysed by diaminobutyrate-2-oxoglutarate transaminase: ectB (JIR001_28600).
- 3-Methyl-2-oxobutanoic acid => alpha-Isopropylmalate. alpha-Isopropylmalate + CoA <=> Acetyl-CoA + 3-Methyl-2-oxobutanoic acid + H2O (R01213, EC 2.3.3.13). Catalysed by 2-isopropylmalate synthase: leuA (JIR001_09050).
- alpha-Isopropylmalate => (2R,3S)-3-Isopropylmalate. (2R,3S)-3-Isopropylmalate <=> alpha-Isopropylmalate (R10170, EC 4.2.1.33). Catalysed by 3-isopropylmalate/(R)-2-methylmalate dehydratase large subunit: leuC; 3-isopropylmalate/(R)-2-methylmalate dehydratase small subunit: leuD.
- (2R,3S)-3-Isopropylmalate => 4-Methyl-2-oxopentanoate. (2R,3S)-3-Isopropylmalate + NAD+ <=> 4-Methyl-2-oxopentanoate + CO2 + NADH + H+ (R10052, EC 1.1.1.85). Catalysed by 3-isopropylmalate dehydrogenase: leuB.
- L-Aspartate <=> Oxaloacetate. L-Aspartate + 2-Oxoglutarate <=> Oxaloacetate + L-Glutamate (R00355, EC 2.6.1.1). Catalysed by aspartate aminotransferase: aspB.
- L-Aspartate => L-Asparagine. ATP + L-Aspartate + L-Glutamine + H2O <=> AMP + Diphosphate + L-Asparagine + L-Glutamate (R00578, EC 6.3.5.4). Catalysed by asparagine synthase (glutamine-hydrolysing): JIR001_00160, asnO_2 (JIR001_26260).
- L-Glutamate => L-Glutamine. ATP + L-Glutamate + Ammonia <=> ADP + Orthophosphate + L-Glutamine (R00253, EC 6.3.1.2). Catalysed by glutamine synthetase: glnA (JIR001_17620), JIR001_31100.
- L-Glutamine => L-Glutamate. 2 L-Glutamate + NADP+ <=> L-Glutamine + 2-Oxoglutarate + NADPH + H+ (R00114, EC 1.4.1.13). Catalysed by glutamate synthase (NADPH) large chain: gltB (JIR001_27150).
- Glycine <=> L-Serine. 5,10-Methylenetetrahydrofolate + Glycine + H2O <=> Tetrahydrofolate + L-Serine (R00945, EC 2.1.2.1). Catalysed by glycine hydroxymethyltransferase: glyA (JIR001_30520).
- L-Serine => Pyruvate. L-Serine <=> Pyruvate + Ammonia (R00220, EC 4.3.1.17, 4.3.1.19). Catalysed by L-serine dehydratase: sdaAA (JIR001_19570), sdaAB (JIR001_19580); threonine dehydratase: JIR001_06110, JIR001_10890.
- (S)-1-Pyrroline-5-carboxylate => L-Proline. L-Proline + NAD+ <=> (S)-1-Pyrroline-5-carboxylate + NADH + H+ (R01248, EC 1.5.1.2). Catalysed by pyrroline-5-carboxylate reductase: proC_2.
- O-Phospho-L-serine => L-Cysteine. O-Phospho-L-serine + Hydrogen sulfide <=> L-Cysteine + Orthophosphate (R07274, EC 2.5.1.47). Catalysed by cysteine synthase: cysK, JIR001_20580.
- L-Phenylalanine => L-Tyrosine. Tetrahydrobiopterin + L-Phenylalanine + Oxygen <=> Dihydrobiopterin + L-Tyrosine + H2O (R01795, EC 1.14.16.1). Catalysed by phenylalanine-4-hydroxylase: phhA (JIR001_09750).
- L-Histidinol => L-Histidine. L-Histidinol + 2 NAD+ + H2O <=> L-Histidine + 2 NADH + 2 H+ (R01158, EC 1.1.1.23). Catalysed by histidinol dehydrogenase: hisD.
- L-Leucine <=> 4-Methyl-2-oxopentanoate. L-Leucine + 2-Oxoglutarate <=> 4-Methyl-2-oxopentanoate + L-Glutamate (R01090, EC 2.6.1.42). Catalysed by branched-chain amino acid aminotransferase: ilvE.

This pathway is Biosynthesis of amino acids - Polycladomyces abyssicola.
KEGG pathway pabs01230
Class: Pathway map

This map presents a modular architecture of the biosynthesis pathways of twenty amino acids, which may be viewed as consisting of the core part and its extensions. The core part is the KEGG module for conversion of three-carbon compounds from glyceraldehyde-3P to pyruvate, together with the pathways around serine and glycine. This KEGG module is the most conserved one in the KEGG MODULE database and is found in almost all the completely sequenced genomes. The extensions are the pathways containing the reaction modules RM001, RM033, RM032, and RM002 for biosynthesis of branched-chain amino acids (left) and basic amino acids (bottom), and the pathways for biosynthesis of histidine and aromatic amino acids (top right). It is interesting to note that the so-called essential amino acids that cannot be synthesized in human and other organisms generally appear in these extensions. Furthermore, the bottom extension of basic amino acids appears to be most divergent containing multiple pathways for lysine biosynthesis and multiple gene sets for arginine biosynthesis.

[Modules complete in this genome]
- Valine/isoleucine biosynthesis, pyruvate => valine / 2-oxobutanoate => isoleucine (M00019)
- Cysteine biosynthesis, serine => cysteine (M00021)
- Shikimate pathway, phosphoenolpyruvate + erythrose-4P => chorismate (M00022)
- Tryptophan biosynthesis, chorismate => tryptophan (M00023)
- Ornithine biosynthesis, glutamate => ornithine (M00028)
- Ectoine biosynthesis, aspartate => ectoine (M00033)
- Citrate cycle, first carbon oxidation, oxaloacetate => 2-oxoglutarate (M00010)
- Glycolysis, core module involving three-carbon compounds (M00002)
- PRPP biosynthesis, ribose-5P => PRPP (M00005)
- Pentose phosphate pathway, non-oxidative phase, fructose-6P => ribose-5P (M00007)
- Methionine biosynthesis, aspartate => homoserine => methionine (M00017)
- Threonine biosynthesis, aspartate => homoserine => threonine (M00018)
- Isoleucine biosynthesis, threonine => 2-oxobutanoate => isoleucine (M00570)
- Leucine biosynthesis, 2-oxoisovalerate => 2-oxoisocaproate (M00432)
- Arginine biosynthesis, ornithine => arginine (M00844)
